menaquinol-4 biosynthesis I in an organism or community that the file does not name
Subsystem of GCA_000297775.1 (dienerlab/2026_strain_course), a genome-scale metabolic model of an organism or community that the file does not name. It holds 3 reactions and 1 gene.

reaction | equation | compartment | EC | gene rule | PMID
rxn04674_c0: rxn04674 | S-Adenosyl-L-methionine + Demethylphylloquinone → H+ + S-Adenosyl-homocysteine + Vitamin K1 | cytosol | 2.1.1.163 | JH815514_1_283 | -
rxn08130_c0: S-adenosylmethione:2-demthylmenaquinole methyltransferase (menaquinone 8) | S-Adenosyl-L-methionine + 2-Demethylmenaquinol 8 → H+ + S-Adenosyl-homocysteine + Menaquinol 8 | cytosol | 2.1.1.163 | JH815514_1_283 | -
rxn25456_c0: RXN-9220 | S-Adenosyl-L-methionine + 2-[(2E,6E,10E,14E,18E)-3,7,11,15,19,23-hexamethyltetracosa-2,6,10,14,18,22-hexaen-1-yl]naphthalene-1,4-diol → H+ + S-Adenosyl-homocysteine + Menaquinol6 | cytosol | 2.1.1.163 | JH815514_1_283 | -